Lactobacillus brevis strain EF (Tjmoutinho/Lactobacillus): Propanoate metabolism
Organism: Levilactobacillus brevis
7 reactions and 11 genes.
The model file names no subsystems; reactions are grouped by the subsystem or pathway that their identifiers have in BiGG, VMH, KEGG or MetaCyc, so a group may be only a fragment of its pathway.

1. Propane-1,2-diol hydro-lyase, EC 4.2.1.28
   1,2-Propanediol → H2O + Propanal  (cytosol)
   Genes: 1580__SBML_DOTpSBML_DOT__peg_._956 or 1580__SBML_DOTpSBML_DOT__peg_._958 or 1580__SBML_DOTpSBML_DOT__peg_._957

2. Propane-1,3-diol:NAD+ 1-oxidoreductase, EC 1.1.1.1, 1.1.1.202
   NADH + H+ + Propanal ⇌ NAD + Optal  (cytosol)
   Genes: 1580__SBML_DOTpSBML_DOT__peg_._259

3. ATP:propanoate phosphotransferase, EC 2.7.2.1, 2.7.2.15
   ATP + Propionate ⇌ ADP + Propionyl phosphate  (cytosol)
   Genes: (1580__SBML_DOTpSBML_DOT__peg_._2102 or 1580__SBML_DOTpSBML_DOT__peg_._2895) or 1580__SBML_DOTpSBML_DOT__peg_._970

4. propanoyl-CoA:phosphate propanoyltransferase, EC 2.3.1.-, 2.3.1.222, 2.3.1.8
   Phosphate + Propionyl-CoA ⇌ CoA + Propionyl phosphate  (cytosol)
   Genes: 1580__SBML_DOTpSBML_DOT__peg_._2309

5. (S)-Methylmalonyl-CoA hydrolase, EC 3.1.2.17
   H2O + D-methylmalonyl-CoA ⇌ CoA + H+ + Methylmalonate  (cytosol)
   Genes: 1580__SBML_DOTpSBML_DOT__peg_._121

6. 2-Hydroxybutyrate:NAD+ oxidoreductase, EC 1.1.1.27
   NAD + 2-Hydroxybutyrate ⇌ NADH + H+ + 2-Oxobutyrate  (cytosol)
   Genes: 1580__SBML_DOTpSBML_DOT__peg_._1216 or 1580__SBML_DOTpSBML_DOT__peg_._2460

7. propanoyl-CoA:formate C-propanoyltransferase, EC 2.3.1.-, 2.3.1.54
   CoA + 2-Oxobutyrate → Formate + Propionyl-CoA  (cytosol)

Genes: 1580__SBML_DOTpSBML_DOT__peg_._956, 1580__SBML_DOTpSBML_DOT__peg_._958, 1580__SBML_DOTpSBML_DOT__peg_._957, 1580__SBML_DOTpSBML_DOT__peg_._2309, 1580__SBML_DOTpSBML_DOT__peg_._2102, 1580__SBML_DOTpSBML_DOT__peg_._2895, 1580__SBML_DOTpSBML_DOT__peg_._970, 1580__SBML_DOTpSBML_DOT__peg_._121, 1580__SBML_DOTpSBML_DOT__peg_._259, 1580__SBML_DOTpSBML_DOT__peg_._1216, 1580__SBML_DOTpSBML_DOT__peg_._2460